626522.11 (emmamglass/ProbioticsAndWomensHealth): Aminobenzoate degradation
Organism: Alloprevotella tannerae ATCC 51259
3 reactions and 2 genes.
The model file names no subsystems; reactions are grouped by the subsystem or pathway that their identifiers have in BiGG, VMH, KEGG or MetaCyc, so a group may be only a fragment of its pathway.
The model names genes by KEGG entries, such as lagg:B0E33_10030. These are probably homologs, not this organism's own genes.

- Benzamide + H2O => Benzoate + NH3 in the cytosol. Acylamide aminohydrolase (EC 3.5.1.4), encoded by lagg:B0E33_10030.
- 4-Nitrophenyl phosphate + H2O <=> PNP + Phosphate in the cytosol. 4-Nitrophenylphosphatase (EC 3.1.3.1, 3.1.3.2, 3.1.3.41), encoded by halm:FCF25_07580.
- o-Aminophenol + O2 => 2-Aminomuconate semialdehyde in the cytosol. rxn03705 (EC 1.13.11.-, 1.13.11.74), no gene assigned.